Path2Models BMID000000141446: Reactions with no subsystem (part 2 of 6)
Organism: Yersinia pseudotuberculosis serotype O:1b (strain IP 31758)
816 reactions and 594 genes.

134. MNXR20356_i, EC 1.18.1.2
   H(+) + an oxidized flavodoxin + NADPH <=> a reduced flavodoxin + NADP(+)  (intracellular)
   Genes: MetaCyc_GH71_102_MONOMER

135. RXN-13836
   a 7-hydroxy-long-chain acyl-[acp]: + a reduced flavodoxin + dioxygen <=> a 7,8-dihydroxy-long-chain acyl-[acp]: + an oxidized flavodoxin + H2O  (intracellular)

136. RXN-13835
   acyl-[acyl-carrier protein] + a reduced flavodoxin + dioxygen <=> a 7-hydroxy-long-chain acyl-[acp]: + an oxidized flavodoxin + H2O  (intracellular)

137. MNXR24366_i
   H2O + dGTP(3-) + an oxidized flavodoxin <=> a reduced flavodoxin + GTP  (intracellular)

138. MNXR24363_i
   H2O + dCTP(3-) + an oxidized flavodoxin <=> a reduced flavodoxin + CTP(3-)  (intracellular)

139. MNXR24364_i
   H2O + an oxidized flavodoxin + dUTP(3-) <=> UTP (3-) + a reduced flavodoxin  (intracellular)

140. MNXR24365_i
   H2O + dATP + an oxidized flavodoxin <=> ATP + a reduced flavodoxin  (intracellular)

141. MNXR49917_i, EC 1.97.1.4
   S-adenosyl-L-methionine + a reduced flavodoxin + a [formate C acetyltransferase]-glycine <=> a [formate C acetyltransferase]-glycin -2-yl radical + a flavodoxin semiquinone + 5'-deoxyadenosine + L-methionine zwitterion  (intracellular)
   Genes: MetaCyc_GH71_2649_MONOMER or MetaCyc_GH71_3647_MONOMER

142. MNXR63990_i, EC 2.8.1.8
   2 5'-deoxyadenosine + 2 L-methionine zwitterion + a [lipoyl-carrier protein] N6-lipoyl-L-lysine <=> 2 S-adenosyl-L-methionine + a [lipoyl-carrier protein] N6-octanoyl-L-lysine + 2 hydrogen sulfide  (intracellular)
   Genes: MetaCyc_GH71_3032_MONOMER

143. MNXR63877_i
   ATP + octanoate + lipoylprotein <=> diphosphate(3-) + AMP + a [lipoyl-carrier protein] N6-octanoyl-L-lysine  (intracellular)

144. MNXR63989_i, EC 2.3.1.181
   an octanoyl-[acp] + lipoylprotein <=> a [lipoyl-carrier protein] N6-octanoyl-L-lysine + holo-[acyl-carrier protein]  (intracellular)
   Genes: MetaCyc_GH71_3031_MONOMER

145. MNXR63931_i, EC 2.3.1.51
   a 1,2-diacylglycerol-3-phosphate + holo-[acyl-carrier protein] <=> 1-acyl-sn-glycerol 3-phosphate + a 2,3,4-saturated fatty acyl-[acp]  (intracellular)
   Genes: MetaCyc_GH71_599_MONOMER

146. acyl-ACP:1-acyl-sn-glycerol-3-phosphate 2-O-acyltransferase, EC 2.3.1.51
   a 1,2-diacylglycerol-3-phosphate + holo-[acyl-carrier protein] <=> 1-acyl-sn-glycerol 3-phosphate + acyl-[acyl-carrier protein]  (intracellular)
   Genes: MetaCyc_GH71_3081_MONOMER or MetaCyc_GH71_599_MONOMER

147. acyl-ACP:sn-glycerol-3-phosphate 1-O-acyltransferase, EC 2.3.1.15
   sn-glycerol 3-phosphate(2-) + acyl-[acyl-carrier protein] <=> 1-acyl-sn-glycerol 3-phosphate + holo-[acyl-carrier protein]  (intracellular)
   Genes: MetaCyc_GH71_574_MONOMER or MetaCyc_GH71_1615_MONOMER or MetaCyc_GH71_3870_MONOMER

148. MNXR38007_i, EC 2.3.1.51
   1-palmitoyl-sn-glycerol 3-phosphate + a palmitoyl-[acp] <=> dipalmitoyl phosphatidate + holo-[acyl-carrier protein]  (intracellular)
   Genes: MetaCyc_GH71_599_MONOMER

149. MNXR37201_i, EC 2.3.1.-
   holo-[acyl-carrier protein] + Kdo2-lipid A(6-) <=> (KDO)2-(lauroyl)-lipid IVA + a myristoyl-[acp]  (intracellular)
   Genes: MetaCyc_GH71_2070_MONOMER

150. MNXR37202_i, EC 2.3.1.-
   (KDO)2-(palmitoleoyl-myristoyl)-lipid A + holo-[acyl-carrier protein] <=> a myristoyl-[acp] + (KDO)2-(palmitoleoyl)-lipid IVA  (intracellular)
   Genes: MetaCyc_GH71_2070_MONOMER

151. MNXR23953_i, EC 1.3.1.9
   H(+) + NADH(2-) + a trans tetradec-2-enoyl-[acp] <=> a myristoyl-[acp] + NAD(+)  (intracellular)

152. MNXR63797_i, EC 2.3.1.41
   H(+) + a myristoyl-[acp] + malonyl-CoA <=> CoA + CO(2) + a 3-oxo-palmitoyl-[acp]  (intracellular)
   Genes: MetaCyc_GH71_2577_MONOMER or MetaCyc_GH71_1451_MONOMER or MetaCyc_GH71_1616_MONOMER or MetaCyc_GH71_1620_MONOMER

153. MNXR37885_i, EC 2.3.1.41
   CO(2) + a 3-oxo-palmitoyl-[acp] + holo-[acyl-carrier protein] <=> a myristoyl-[acp] + a malonyl-[acp]  (intracellular)
   Genes: MetaCyc_GH71_1451_MONOMER or MetaCyc_GH71_1616_MONOMER or MetaCyc_GH71_1620_MONOMER

154. MNXR36778_i, EC 2.3.1.179
   a 3-oxo-cis-vaccenoyl-[acp] + CO(2) + holo-[acyl-carrier protein] <=> a palmitoleoyl-[acp] + a malonyl-[acp]  (intracellular)

155. MNXR37224_i, EC 2.3.1.-
   (KDO)2-(palmitoleoyl)-lipid IVA + holo-[acyl-carrier protein] <=> a palmitoleoyl-[acp] + (KDO)2-lipid IVA  (intracellular)

156. MNXR37888_i, EC 3.1.2.14
   H2O + a palmitoleoyl-[acp] <=> H(+) + holo-[acyl-carrier protein] + palmitoleate  (intracellular)

157. MNXR37887_i, EC 3.1.2.14
   H2O + a palmitoyl-[acp] <=> H(+) + palmitate + holo-[acyl-carrier protein]  (intracellular)

158. MNXR37890_i, EC 3.1.2.14
   H(+) + cis-vaccenate + holo-[acyl-carrier protein] <=> a cis-vaccenoyl-[acp] + H2O  (intracellular)

159. MNXR23894_i
   H(+) + a cis-vaccen-2-enoyl-[acp] + NADPH <=> a cis-vaccenoyl-[acp] + NADP(+)  (intracellular)

160. MNXR5632_i, EC 1.1.1.-, 1.1.1.42
   H(+) + oxalatosuccinate(3-) + NADPH <=> D-threo-isocitrate(3-) + NADP(+)  (intracellular)
   Genes: MetaCyc_GH71_1655_MONOMER

161. MNXR3074_i, EC 4.1.3.1
   D-threo-isocitrate(3-) <=> succinate(2-) + glyoxylate  (intracellular)
   Genes: MetaCyc_GH71_309_MONOMER

162. glycine:NAD+ oxidoreductase (deaminating), EC 1.4.1.1, 1.4.1.10
   H2O + glycine + NAD(+) <=> H(+) + NADH(2-) + NH4(+) + glyoxylate  (intracellular)
   Genes: MetaCyc_GH71_884_MONOMER

163. MNXR62931_i, EC 1.4.3.19
   H(+) + 2-iminoacetate + H2O <=> NH4(+) + glyoxylate  (intracellular)

164. R07641, EC 6.3.4.16, 6.3.5.5
   2 H(+) + carbamoyl phosphate(2-) + 2 ADP + phosphate <=> NH4(+) + 2 ATP + bicarbonate  (intracellular)
   Genes: MetaCyc_GH71_3539_MONOMER or MetaCyc_GH71_3540_MONOMER

165. MNXR6776_i, EC 4.1.1.31
   oxaloacetate + phosphate <=> bicarbonate + phosphoenolpyruvate  (intracellular)
   Genes: MetaCyc_GH71_128_MONOMER

166. MNXR20175_i, EC 6.3.4.14
   H(+) + a carboxylated-biotinylated [BCCP dimer] + ADP + phosphate <=> ATP + bicarbonate + a biotinylated [BCCP dimer]  (intracellular)

167. MNXR61852_i, EC 6.4.1.2
   H(+) + ADP + phosphate + malonyl-CoA <=> acetyl-CoA(4-) + ATP + bicarbonate  (intracellular)
   Genes: MetaCyc_GH71_406_MONOMER or MetaCyc_GH71_405_MONOMER or MetaCyc_GH71_1057_MONOMER or MetaCyc_GH71_1462_MONOMER

168. MNXR61460_i, EC 1.2.1.27
   H(+) + NADH(2-) + bicarbonate + propanoyl-CoA <=> CoA + H2O + 2-methyl-3-oxopropanoate + NAD(+)  (intracellular)
   Genes: MetaCyc_GH71_3054_MONOMER

169. MNXR22917_i, EC 1.8.1.4
   H(+) + NADH(2-) + a [2-oxoglutarate dehydrogenase E2 protein] N6-lipoyl-L-lysine <=> a [2-oxoglutarate dehydrogenase E2 protein] N6-dihydrolipoyl-L-lysine + NAD(+)  (intracellular)
   Genes: MetaCyc_GH71_138_MONOMER

170. MNXR24001_i, EC 1.2.1.3
   H2O + NAD(+) + 3-dimethylsulfoniopropionaldehyde <=> 2 H(+) + NADH(2-) + S,S-dimethyl-beta-propiothetin  (intracellular)
   Genes: MetaCyc_GH71_1907_MONOMER

171. MNXR64144_i, EC 1.2.1.-
   H2O + fatty aldehyde + NAD(+) <=> 2 H(+) + NADH(2-) + a 2,3,4-saturated fatty acid  (intracellular)

172. MNXR61858_i, EC 6.2.1.3
   diphosphate(3-) + AMP + a 2,3,4-saturated fatty acyl CoA <=> CoA + ATP + a 2,3,4-saturated fatty acid  (intracellular)
   Genes: MetaCyc_GH71_3286_MONOMER or MetaCyc_GH71_2059_MONOMER

173. MNXR64197_i, EC 3.1.2.2
   H2O + a 2,3,4-saturated fatty acyl CoA <=> H(+) + CoA + a 2,3,4-saturated fatty acid  (intracellular)
   Genes: MetaCyc_GH71_3099_MONOMER

174. RXN66-479
   phytenal: C20H38O + NAD(+) + H2O <=> phytenate: C20H37O2 + NADH(2-) + 2 H(+)  (intracellular)

175. MNXR6821_i, EC 1.1.1.11
   H(+) + NADH(2-) + D-xylulose <=> D-arabinitol + NAD(+)  (intracellular)
   Genes: MetaCyc_GH71_1857_MONOMER

176. MNXR23954_i, EC 1.3.1.9
   H(+) + NADH(2-) + a trans hexadecenoyl-[acp] <=> a palmitoyl-[acp] + NAD(+)  (intracellular)

177. MNXR63788_i, EC 2.3.1.41
   H(+) + a palmitoyl-[acp] + malonyl-CoA <=> a 3-oxo-stearoyl-[acp] + CoA + CO(2)  (intracellular)
   Genes: MetaCyc_GH71_2577_MONOMER or MetaCyc_GH71_1451_MONOMER or MetaCyc_GH71_1616_MONOMER or MetaCyc_GH71_1620_MONOMER

178. RXN3O-1803
   a palmitoyl-[acp] + a malonyl-[acp] <=> a 3-oxo-stearoyl-[acp] + CO(2) + holo-[acyl-carrier protein]  (intracellular)
   Genes: MetaCyc_GH71_2577_MONOMER

179. MNXR23932_i, EC 1.1.1.100
   H(+) + a 3-oxo-stearoyl-[acp] + NADPH <=> a (R)-3-hydroxystearoyl-[acp] + NADP(+)  (intracellular)

180. MNXR23933_i, EC 4.2.1.59
   a trans-octadec-2-enoyl-[acp] + H2O <=> a (R)-3-hydroxystearoyl-[acp]  (intracellular)

181. NADPH:quinone oxidoreductase, EC 1.6.5.10, 1.6.5.2
   H(+) + a quinone + NADPH <=> a quinol + NADP(+)  (intracellular)
   Genes: MetaCyc_GH71_410_MONOMER or MetaCyc_GH71_1668_MONOMER

182. MNXR37177_i, EC 1.1.5.4
   a quinone + (S)-malate <=> a quinol + oxaloacetate  (intracellular)
   Genes: MetaCyc_GH71_2520_MONOMER

183. citrate oxaloacetate-lyase (forming acetate from the pro-S carboxymethyl group of citrate), EC 4.1.3.6
   citrate <=> acetate + oxaloacetate  (intracellular)
   Genes: YpsIP31758_2156 or YpsIP31758_2886 or MetaCyc_GH71_2203_MONOMER

184. O3-acetyl-L-serine:thiosulfate 2-amino-2-carboxyethyltransferase (reducing, L-cysteine-forming), EC 2.5.1.47, 2.5.1.49, 4.2.99.8
   H(+) + thioredoxin + trioxidosulfanidosulfate(1-) + O-acetyl-L-serine zwitterion <=> thioredoxin disulfide + acetate + L-cysteine zwitterion + HSO(3)(-)  (intracellular)
   Genes: YpsIP31758_1303 or YpsIP31758_1318 or YpsIP31758_3082 or YpsIP31758_4087

185. MNXR20229_i, EC 2.8.3.10
   citrate + a [citrate-lyase] (acetyl form) <=> a [citrate-lyase] (citryl form) + acetate  (intracellular)
   Genes: MetaCyc_GH71_2203_MONOMER

186. MNXR20228_i, EC 4.1.3.34
   oxaloacetate + a [citrate-lyase] (acetyl form) <=> a [citrate-lyase] (citryl form)  (intracellular)
   Genes: MetaCyc_GH71_2203_MONOMER

187. MNXR20224_i, EC 6.2.1.22
   acetate + ATP + a [citrate-lyase] (thiol form) <=> diphosphate(3-) + AMP + a [citrate-lyase] (acetyl form)  (intracellular)

188. MNXR19391_i, EC 2.3.1.49
   S-acetylphosphopantotheine(2-) + a [citrate-lyase] (thiol form) <=> D-pantetheine 4'-phosphate + a [citrate-lyase] (acetyl form)  (intracellular)

189. MNXR20227_i, EC 3.1.2.16
   6 H2O + a [citrate-lyase] (acetyl form) <=> 6 acetate + a [citrate-lyase] (thiol form)  (intracellular)

190. O3-Acetyl-L-serine acetate-lyase (adding hydrogen sulfide), EC 2.5.1.47
   2 H(+) + acetate + L-selenocysteine zwitterion <=> H(+) + O-acetyl-L-serine zwitterion + hydrogen selenide  (intracellular)
   Genes: MetaCyc_GH71_1336_MONOMER or MetaCyc_GH71_1351_MONOMER

191. MNXR62394_i, EC 1.2.5.1
   H2O + pyruvate + L-glutamine residue <=> CO(2) + an ubiquinol + acetate  (intracellular)
   Genes: MetaCyc_GH71_2677_MONOMER

192. MNXR64189_i, EC 1.3.5.1
   succinate(2-) + L-glutamine residue <=> an ubiquinol + fumarate(2-)  (intracellular)
   Genes: MetaCyc_GH71_2953_MONOMER

193. MNXR63948_i, EC 1.3.5.2, 1.3.99.11
   (S)-dihydroorotate + L-glutamine residue <=> an ubiquinol + orotate  (intracellular)
   Genes: MetaCyc_GH71_2614_MONOMER

194. MNXR63900_i, EC 1.1.5.3
   L-glutamine residue + sn-glycerol 3-phosphate(2-) <=> an ubiquinol + glycerone phosphate  (intracellular)

195. MNXR63907_i, EC 1.10.3.10
   8 H(+) + 2 H2O + 2 L-glutamine residue <=> 8 H(+) + 2 an ubiquinol + dioxygen  (intracellular)
   Genes: MetaCyc_GH71_3178_MONOMER or MetaCyc_GH71_3179_MONOMER or MetaCyc_GH71_3180_MONOMER or MetaCyc_GH71_3181_MONOMER

196. MNXR61961_i, EC 1.1.5.2
   beta-D-glucose + L-glutamine residue <=> an ubiquinol + D-glucono-1,5-lactone  (intracellular)

197. MNXR63940_i, EC 1.7.99.4
   nitrite + H2O + L-glutamine residue <=> an ubiquinol + nitrate  (intracellular)
   Genes: MetaCyc_GH71_1306_MONOMER

198. MNXR63906_i, EC 1.10.3.-
   4 H(+) + 2 H2O + 2 L-glutamine residue <=> 4 H(+) + 2 an ubiquinol + dioxygen  (intracellular)
   Genes: MetaCyc_GH71_2946_MONOMER or MetaCyc_GH71_2947_MONOMER

199. MNXR62587_i, EC 1.10.3.10, 1.10.3.11
   5 H(+) + 2 H2O + 2 L-glutamine residue <=> 5 H(+) + 2 an ubiquinol + dioxygen  (intracellular)
   Genes: MetaCyc_GH71_2946_MONOMER or MetaCyc_GH71_2947_MONOMER

200. MNXR21696_i, EC 2.1.1.64
   H(+) + an ubiquinol + S-adenosyl-L-homocysteine <=> S-adenosyl-L-methionine + a demethylated ubiquinol  (intracellular)
   Genes: MetaCyc_GH71_2831_MONOMER

201. MNXR24845_i, EC 2.1.1.33
   S-adenosyl-L-homocysteine + N7-methylguanine46 in tRNA <=> guanine46 in tRNA + S-adenosyl-L-methionine  (intracellular)
   Genes: MetaCyc_GH71_838_MONOMER

202. MNXR62389_i, EC 2.1.1.197
   S-adenosyl-L-homocysteine + malonyl-CoA methyl ester <=> S-adenosyl-L-methionine + malonyl-CoA  (intracellular)

203. MNXR63794_i, EC 2.3.1.41
   H(+) + an octanoyl-[acp] + malonyl-CoA <=> CoA + CO(2) + a 3-oxo-decanoyl-[acp]  (intracellular)
   Genes: MetaCyc_GH71_2577_MONOMER or MetaCyc_GH71_1451_MONOMER or MetaCyc_GH71_1616_MONOMER or MetaCyc_GH71_1620_MONOMER

204. MNXR37882_i, EC 2.3.1.41
   CO(2) + a 3-oxo-decanoyl-[acp] + holo-[acyl-carrier protein] <=> an octanoyl-[acp] + a malonyl-[acp]  (intracellular)

205. MNXR23950_i, EC 1.3.1.9
   H(+) + NADH(2-) + a trans oct-2-enoyl-[acp] <=> an octanoyl-[acp] + NAD(+)  (intracellular)

206. MNXR62130_i, EC 2.3.1.184
   H(+) + 5'-S-methyl-5'-thioadenosine + VAI-2 + holo-[acyl-carrier protein] <=> S-adenosyl-L-methionine + an octanoyl-[acp]  (intracellular)
   Genes: MetaCyc_GH71_737_MONOMER or MetaCyc_GH71_1587_MONOMER

207. S-adenosyl-L-methionine:fluoride adenosyltransferase, EC 2.5.1.63
   5'-deoxy-5'-fluoroadenosine + L-methionine zwitterion <=> S-adenosyl-L-methionine + fluoride  (intracellular)

208. MNXR64212_i, EC 2.1.1.35
   H(+) + S-adenosyl-L-homocysteine + a tRNA containing 5-methyluridine54 <=> S-adenosyl-L-methionine + a tRNA uridine54  (intracellular)
   Genes: MetaCyc_GH71_144_MONOMER

209. S-Adenosyl-L-methionine:unsaturated-phospholipid methyltransferase (cyclizing), EC 2.1.1.79
   H(+) + S-adenosyl-L-homocysteine + a phospholipid cyclopropane fatty acid <=> a phospholipid olefinic fatty acid + S-adenosyl-L-methionine  (intracellular)
   Genes: MetaCyc_GH71_1796_MONOMER

210. MNXR56999_i, EC 2.1.1.34
   H(+) + a 2'-O-methylguanosine18 in tRNA + S-adenosyl-L-homocysteine <=> S-adenosyl-L-methionine + a guanosine18 in tRNA  (intracellular)
   Genes: MetaCyc_GH71_41_MONOMER

211. MNXR61903_i, EC 2.1.1.80
   S-adenosyl-L-methionine + peptidyl-glutamate <=> a protein-L-glutamate--O5-methyl-ester + S-adenosyl-L-homocysteine  (intracellular)
   Genes: MetaCyc_GH71_1685_MONOMER

212. MNXR62022_i, EC 3.1.1.61
   methanol + peptidyl-glutamate <=> a protein-L-glutamate--O5-methyl-ester + H2O  (intracellular)
   Genes: MetaCyc_GH71_1686_MONOMER

213. S-adenosyl-L-methionine:tRNA 5-methylaminomethyl-2-thiouridine methyltransferase, EC 2.1.1.61
   H(+) + S-adenosyl-L-homocysteine + tRNA containing 5-methylaminomethyl-2-thiouridylate <=> S-adenosyl-L-methionine + a tRNA containing 5-aminomethyl-2-thiouridine  (intracellular)
   Genes: MetaCyc_GH71_1450_MONOMER or MetaCyc_GH71_1652_MONOMER

214. MNXR19361_i, EC 2.1.1.77
   H(+) + S-adenosyl-L-homocysteine + a protein L-β-isoaspartate α-methyl ester <=> S-adenosyl-L-methionine + a [protein]-L-β-isoaspartate  (intracellular)
   Genes: MetaCyc_GH71_3383_MONOMER

215. MNXR62408_i, EC 2.1.1.185
   H(+) + 2-O-methylguanosine2251 in 23S rRNA + S-adenosyl-L-homocysteine <=> guanosine2251 in 23S rRNA + S-adenosyl-L-methionine  (intracellular)
   Genes: MetaCyc_GH71_3738_MONOMER

216. MNXR62487_i, EC 2.1.1.166
   H(+) + 2-O-methyluridine2552 in 23S rRNA + S-adenosyl-L-homocysteine <=> uridine2552 in 23S rRNA + S-adenosyl-L-methionine  (intracellular)
   Genes: MetaCyc_GH71_3697_MONOMER

217. MNXR62128_i, EC 2.3.1.184
   H(+) + 5'-S-methyl-5'-thioadenosine + N-(3-oxododecanoyl)homoserine lactone + holo-[acyl-carrier protein] <=> S-adenosyl-L-methionine + a 3-oxo-dodecanoyl-[acp]  (intracellular)
   Genes: MetaCyc_GH71_737_MONOMER or MetaCyc_GH71_1587_MONOMER

218. MNXR37883_i, EC 2.3.1.41
   CO(2) + a 3-oxo-dodecanoyl-[acp] + holo-[acyl-carrier protein] <=> a decanoyl-[acp] + a malonyl-[acp]  (intracellular)
   Genes: MetaCyc_GH71_2577_MONOMER

219. MNXR23951_i, EC 1.3.1.9
   H(+) + NADH(2-) + a trans-Δ2-decenoyl-[acp] <=> a decanoyl-[acp] + NAD(+)  (intracellular)

220. MNXR63795_i, EC 2.3.1.41
   H(+) + a decanoyl-[acp] + malonyl-CoA <=> CoA + CO(2) + a 3-oxo-dodecanoyl-[acp]  (intracellular)
   Genes: MetaCyc_GH71_2577_MONOMER or MetaCyc_GH71_1451_MONOMER or MetaCyc_GH71_1616_MONOMER or MetaCyc_GH71_1620_MONOMER

221. MNXR23874_i, EC 1.1.1.100
   H(+) + NADPH + a 3-oxo-dodecanoyl-[acp] <=> a (R)-3-hydroxydodecanoyl-[acp] + NADP(+)  (intracellular)

222. MNXR23875_i, EC 4.2.1.59
   H2O + a trans dodec-2-enoyl-[acp] <=> a (R)-3-hydroxydodecanoyl-[acp]  (intracellular)

223. MNXR20967_i, EC 1.3.1.10
   H(+) + a trans-Δ3-cis-Δ7-tetradecenoyl-[acp] + NADPH <=> a cis-Δ7-tetradecenoyl-[acp] + NADP(+)  (intracellular)

224. MNXR37316_i, EC 2.3.1.41
   a 3-oxo-cis-Δ9-hexadecenoyl-[acp] + CO(2) + holo-[acyl-carrier protein] <=> a cis-Δ7-tetradecenoyl-[acp] + a malonyl-[acp]  (intracellular)
   Genes: MetaCyc_GH71_2577_MONOMER

225. MNXR64084_i, EC 2.3.1.41
   a cis-delta15-C34:1-[acp] + a malonyl-[acp] <=> a cis-delta17-3-oxo-C36:1-[acp] + CO(2) + holo-[acyl-carrier protein]  (intracellular)
   Genes: MetaCyc_GH71_1451_MONOMER or MetaCyc_GH71_1616_MONOMER or MetaCyc_GH71_1620_MONOMER

226. MNXR64086_i, EC 1.1.1.100
   H(+) + a cis-delta17-3-oxo-C36:1-[acp] + NADPH <=> a cis-delta17-3-hydroxyC36:1-[acp] + NADP(+)  (intracellular)

227. MNXR20971_i, EC 1.3.1.10
   H(+) + a trans-Δ3-cis-Δ9-hexadecenoyl-[acp] + NADPH <=> NADP(+) + a palmitoleoyl-[acp]  (intracellular)

228. MNXR24265_i, EC 1.6.5.-
   3 H(+) + methyl-1,4-benzoquinone + NADPH <=> methyl-1,4-benzoquinol + NADP(+)  (intracellular)
   Genes: MetaCyc_GH71_1668_MONOMER

229. MNXR24132_i, EC 1.3.1.10
   H(+) + a trans-Δ3-cis-Δ5-dodecenoyl-[acp] + NADPH <=> a cis-Δ5-dodecenoyl-[acp] + NADP(+)  (intracellular)

230. MNXR37315_i, EC 2.3.1.41
   a 3-oxo-cis-Δ7-tetradecenoyl-[acp] + CO(2) + holo-[acyl-carrier protein] <=> a cis-Δ5-dodecenoyl-[acp] + a malonyl-[acp]  (intracellular)
   Genes: MetaCyc_GH71_2577_MONOMER or MetaCyc_GH71_1451_MONOMER or MetaCyc_GH71_1616_MONOMER or MetaCyc_GH71_1620_MONOMER

231. MNXR64009_i, EC 2.3.1.41
   a cis-delta17-C36:1-[acp] + a malonyl-[acp] <=> a cis-delta19-3-oxo-C38:1-[acp] + CO(2) + holo-[acyl-carrier protein]  (intracellular)
   Genes: MetaCyc_GH71_1451_MONOMER or MetaCyc_GH71_1616_MONOMER or MetaCyc_GH71_1620_MONOMER

232. MNXR64012_i, EC 1.1.1.100
   H(+) + a cis-delta19-3-oxo-C38:1-[acp] + NADPH <=> a cis-delta19-3-hydroxyC38:1-[acp] + NADP(+)  (intracellular)

233. MNXR20331_i, EC 1.3.1.10
   H(+) + a trans-2-enoyl-[acyl-carrier protein] + NADPH <=> NADP(+) + a 2,3,4-saturated fatty acyl-[acp]  (intracellular)

234. MNXR36837_i, EC 2.3.1.41
   CO(2) + a 3-oxoacyl-[acp] + holo-[acyl-carrier protein] <=> a 2,3,4-saturated fatty acyl-[acp] + a malonyl-[acp]  (intracellular)
   Genes: MetaCyc_GH71_2606_MONOMER or MetaCyc_GH71_1451_MONOMER or MetaCyc_GH71_1616_MONOMER or MetaCyc_GH71_1620_MONOMER

235. MNXR20330_i, EC 1.3.1.9
   H(+) + NADH(2-) + a trans-2-enoyl-[acyl-carrier protein] <=> a 2,3,4-saturated fatty acyl-[acp] + NAD(+)  (intracellular)

236. MNXR23952_i, EC 1.3.1.9
   H(+) + NADH(2-) + a trans dodec-2-enoyl-[acp] <=> a dodecanoyl-[acp] + NAD(+)  (intracellular)

237. MNXR37884_i, EC 2.3.1.41
   CO(2) + a 3-oxo-myristoyl-[acp] + holo-[acyl-carrier protein] <=> a dodecanoyl-[acp] + a malonyl-[acp]  (intracellular)

238. MNXR64020_i, EC 2.3.1.41
   a cis-delta11-3-oxo-C30:1-[acp] + CO(2) + holo-[acyl-carrier protein] <=> a cis-delta9-C28:1-[acp] + a malonyl-[acp]  (intracellular)
   Genes: MetaCyc_GH71_1451_MONOMER or MetaCyc_GH71_1616_MONOMER or MetaCyc_GH71_1620_MONOMER

239. MNXR64045_i, EC 2.3.1.41
   a cis-delta5-C24:1-[acp] + a malonyl-[acp] <=> a cis-delta7-3-oxo-C26:1-[acp] + CO(2) + holo-[acyl-carrier protein]  (intracellular)
   Genes: MetaCyc_GH71_1451_MONOMER or MetaCyc_GH71_1616_MONOMER or MetaCyc_GH71_1620_MONOMER

240. MNXR64052_i, EC 1.1.1.100
   H(+) + a cis-delta7-3-oxo-C26:1-[acp] + NADPH <=> a cis-delta7-3-hydroxyC26:1-[acp] + NADP(+)  (intracellular)

241. MNXR62989_i, EC 1.1.1.100
   H(+) + NADPH + 3-oxo-docosapentaenoyl-CoA <=> NADP(+) + 3-hydroxy-docosapentaenoyl-CoA  (intracellular)
   Genes: MetaCyc_GH71_1618_MONOMER

242. MNXR21506_i, EC 1.1.1.100
   H(+) + a 3-oxo-glutaryl-[acp] methyl ester + NADPH <=> a 3R-hydroxyglutaryl-[acp] methyl ester + NADP(+)  (intracellular)
   Genes: MetaCyc_GH71_1618_MONOMER

243. MNXR21507_i, EC 4.2.1.59
   a 3R-hydroxyglutaryl-[acp] methyl ester <=> an enoylglutaryl-[acp] methyl ester + H2O  (intracellular)

244. MNXR19616_i, EC 1.1.1.100
   H(+) + NADPH + a 3-oxoacyl-[acp] <=> NADP(+) + a (3R)-3-hydroxyacyl-[acyl-carrier protein]  (intracellular)
   Genes: MetaCyc_GH71_1618_MONOMER

245. MNXR19611_i, EC 4.2.1.59
   H2O + a trans-2-enoyl-[acyl-carrier protein] <=> a (3R)-3-hydroxyacyl-[acyl-carrier protein]  (intracellular)

246. MNXR23888_i, EC 1.1.1.100
   H(+) + a 3-oxo-petroslinoyl-[acp] + NADPH <=> a (R)-3-hydroxypetroselinoyl-[acp] + NADP(+)  (intracellular)

247. MNXR64039_i, EC 1.1.1.100
   H(+) + a cis-delta13-3-oxo-C32:1-[acp] + NADPH <=> a cis-delta13-3-hydroxyC32:1-[acp] + NADP(+)  (intracellular)

248. MNXR64051_i, EC 1.1.1.100
   H(+) + a cis-delta15-3-oxo-C34:1-[acp] + NADPH <=> a cis-delta15-3-hydroxyC34:1-[acp] + NADP(+)  (intracellular)

249. MNXR64059_i, EC 1.1.1.100
   H(+) + a cis,cis-delta19,37-3-oxo-C56:2-[acp] + NADPH <=> a cis,cis-delta19,37-3-hydroxy-C56:2-[acp] + NADP(+)  (intracellular)
   Genes: MetaCyc_GH71_1618_MONOMER

250. MNXR64065_i, EC 1.1.1.100
   H(+) + a cis,cis-delta15,27-3-oxo-C46:2-[acp] + NADPH <=> a cis,cis-delta15,27-3-hydroxyC46:2-[acp] + NADP(+)  (intracellular)
   Genes: MetaCyc_GH71_1618_MONOMER

251. MNXR64073_i, EC 1.1.1.100
   H(+) + a cis,cis-delta9,27-3-oxo-C46:2-[acp] + NADPH <=> a cis,cis-delta9,27-3-hydroxyC46:2-[acp] + NADP(+)  (intracellular)
   Genes: MetaCyc_GH71_1618_MONOMER

252. MNXR23878_i, EC 1.1.1.100
   H(+) + NADPH + a 3-oxo-myristoyl-[acp] <=> NADP(+) + an (3R)-3-hydroxymyristoyl-[acp]  (intracellular)

253. MNXR23879_i, EC 4.2.1.59
   H2O + a trans tetradec-2-enoyl-[acp] <=> an (3R)-3-hydroxymyristoyl-[acp]  (intracellular)
   Genes: MetaCyc_GH71_1052_MONOMER

254. MNXR38093_i, EC 2.3.1.191
   H(+) + UDP-2,3-bis(3-hydroxytetradecanoyl)-D-glucosamine(2-) + holo-[acyl-carrier protein] <=> UDP-3-O-[(3R)-3-hydroxytetradecanoyl]-D-glucosamine(1-) + an (3R)-3-hydroxymyristoyl-[acp]  (intracellular)
   Genes: MetaCyc_GH71_1051_MONOMER

255. MNXR38095_i, EC 2.3.1.129
   UDP-N-acetyl-alpha-D-glucosamine(2-) + an (3R)-3-hydroxymyristoyl-[acp] <=> UDP-3-O-[(3R)-3-hydroxytetradecanoyl]-N-acetyl-alpha-D-glucosamine + holo-[acyl-carrier protein]  (intracellular)
   Genes: MetaCyc_GH71_1053_MONOMER

256. MNXR63775_i, EC 3.1.2.14
   H2O + a stearoyl-[acp] <=> H(+) + stearate + holo-[acyl-carrier protein]  (intracellular)

257. MNXR37931_i
   a cis-Δ3-decenoyl-[acp] + a malonyl-[acp] <=> a 3-oxo-cis-Δ5-dodecenoyl-[acp] + CO(2) + holo-[acyl-carrier protein]  (intracellular)

258. MNXR24130_i, EC 1.1.1.100
   H(+) + a 3-oxo-cis-Δ5-dodecenoyl-[acp] + NADPH <=> a 3R-hydroxy cis Δ5-dodecenoyl-[acp] + NADP(+)  (intracellular)
   Genes: MetaCyc_GH71_1618_MONOMER

259. MNXR24131_i, EC 4.2.1.59
   a trans-Δ3-cis-Δ5-dodecenoyl-[acp] + H2O <=> a 3R-hydroxy cis Δ5-dodecenoyl-[acp]  (intracellular)

260. MNXR64011_i, EC 1.1.1.100
   H(+) + a cis,cis-delta13,31-3-oxo-C50:2-[acp] + NADPH <=> a cis,cis-delta13,31-3-hydroxy C50:2-[acp] + NADP(+)  (intracellular)
   Genes: MetaCyc_GH71_1618_MONOMER

261. MNXR24442_i, EC 1.1.1.100
   NADPH + a 3-oxo-behenoyl-[acp] <=> NADP(+) + a (R)-3-hydroxybehenoyl-[acp]  (intracellular)
   Genes: MetaCyc_GH71_1618_MONOMER

262. MNXR23868_i, EC 1.1.1.100
   H(+) + NADPH + a 3-oxo-octanoyl-[acp] <=> a (R)-3-hydroxyoctanoyl-[acp] + NADP(+)  (intracellular)

263. MNXR20007_i, EC 4.2.1.59
   H2O + a trans oct-2-enoyl-[acp] <=> a (R)-3-hydroxyoctanoyl-[acp]  (intracellular)

264. MNXR64037_i, EC 1.1.1.100
   H(+) + a cis,cis-delta9,21-3-oxo-C40:2-[acp] + NADPH <=> a cis,cis-delta9,21-3-hydroxyC40:2-[acp] + NADP(+)  (intracellular)
   Genes: MetaCyc_GH71_1618_MONOMER

265. MNXR23871_i, EC 1.1.1.100
   H(+) + NADPH + a 3-oxo-decanoyl-[acp] <=> NADP(+) + an (R)-3-hydroxydecanoyl-[acp]  (intracellular)

266. MNXR20342_i, EC 4.2.1.59
   H2O + a trans-Δ2-decenoyl-[acp] <=> an (R)-3-hydroxydecanoyl-[acp]  (intracellular)

267. MNXR64025_i, EC 1.1.1.100
   H(+) + a cis,cis-delta17,35-3-oxo-C54:2-[acp] + NADPH <=> a cis,cis-delta17,35-3-hydroxyC54:2-[acp] + NADP(+)  (intracellular)
   Genes: MetaCyc_GH71_1618_MONOMER

268. MNXR64058_i, EC 1.1.1.100
   H(+) + a cis,cis-delta5,17-3-oxo-C36:2-[acp] + NADPH <=> a cis,cis-delta5,17-3-hydroxyC36:2[acp] + NADP(+)  (intracellular)
   Genes: MetaCyc_GH71_1618_MONOMER

269. MNXR64075_i, EC 1.1.1.100
   H(+) + a cis,cis-delta11,23-3-oxo-C42:2-[acp] + NADPH <=> a cis,cis-delta11,23-3-hydroxyC42:2-[acp] + NADP(+)  (intracellular)
   Genes: MetaCyc_GH71_1618_MONOMER

270. MNXR23861_i, EC 1.1.1.100
   H(+) + NADPH + an acetoacetyl-[acp] <=> NADP(+) + a (R)-3-hydroxybutanoyl-[acp]  (intracellular)
   Genes: MetaCyc_GH71_1618_MONOMER

271. MNXR62131_i, EC 2.3.1.184
   H(+) + 5'-S-methyl-5'-thioadenosine + HAI-1 + holo-[acyl-carrier protein] <=> S-adenosyl-L-methionine + a (R)-3-hydroxybutanoyl-[acp]  (intracellular)

272. MNXR20006_i, EC 4.2.1.59
   H2O + a crotonyl-[acp] <=> a (R)-3-hydroxybutanoyl-[acp]  (intracellular)

273. MNXR62129_i, EC 2.3.1.184
   H(+) + 5'-S-methyl-5'-thioadenosine + N-butyryl-L-homoserine lactone + holo-[acyl-carrier protein] <=> S-adenosyl-L-methionine + a butyryl-[acp]  (intracellular)
   Genes: MetaCyc_GH71_737_MONOMER or MetaCyc_GH71_1587_MONOMER

274. MNXR23948_i, EC 1.3.1.9
   H(+) + NADH(2-) + a crotonyl-[acp] <=> a butyryl-[acp] + NAD(+)  (intracellular)

275. MNXR63792_i, EC 2.3.1.41
   H(+) + a butyryl-[acp] + malonyl-CoA <=> CoA + CO(2) + a 3-oxo-hexanoyl-[acp]  (intracellular)
   Genes: MetaCyc_GH71_2577_MONOMER or MetaCyc_GH71_1451_MONOMER or MetaCyc_GH71_1616_MONOMER or MetaCyc_GH71_1620_MONOMER

276. MNXR37880_i, EC 2.3.1.41
   CO(2) + a 3-oxo-hexanoyl-[acp] + holo-[acyl-carrier protein] <=> a butyryl-[acp] + a malonyl-[acp]  (intracellular)
   Genes: MetaCyc_GH71_2577_MONOMER

277. MNXR64034_i, EC 2.3.1.41
   a cis-delta11-C30:1-[acp] + a malonyl-[acp] <=> a cis-delta13-3-oxo-C32:1-[acp] + CO(2) + holo-[acyl-carrier protein]  (intracellular)
   Genes: MetaCyc_GH71_1451_MONOMER or MetaCyc_GH71_1616_MONOMER or MetaCyc_GH71_1620_MONOMER

278. MNXR64047_i, EC 2.3.1.41
   a cis-delta13-C32:1-[acp] + a malonyl-[acp] <=> a cis-delta15-3-oxo-C34:1-[acp] + CO(2) + holo-[acyl-carrier protein]  (intracellular)
   Genes: MetaCyc_GH71_1451_MONOMER or MetaCyc_GH71_1616_MONOMER or MetaCyc_GH71_1620_MONOMER